Aminoacyl-tRNA biosynthesis - Staphylococcus aureus subsp. aureus NCTC8325
KEGG pathway sao00970
Organism: Staphylococcus aureus subsp. aureus NCTC8325 (Prokaryotes > Bacteria > Bacilli > Staphylococcus)
The steps and any description are KEGG's general ones. This genome's genes are matched to them by orthology.
Class: Genetic Information Processing > Translation

Reactions:
L-Tyrosine => L-Tyrosyl-tRNA(Tyr). ATP + L-Tyrosine + tRNA(Tyr) <=> AMP + Diphosphate + L-Tyrosyl-tRNA(Tyr) (R02918, EC 6.1.1.1). Catalysed by tyrosyl-tRNA synthetase: SAOUHSC_01839.
L-Alanine => L-Alanyl-tRNA. ATP + L-Alanine + tRNA(Ala) <=> AMP + Diphosphate + L-Alanyl-tRNA (R03038, EC 6.1.1.7). Catalysed by alanyl-tRNA synthetase: alaS (SAOUHSC_01722).
L-Arginine => L-Arginyl-tRNA(Arg). ATP + L-Arginine + tRNA(Arg) <=> AMP + Diphosphate + L-Arginyl-tRNA(Arg) (R03646, EC 6.1.1.19). Catalysed by arginyl-tRNA synthetase: argS (SAOUHSC_00611).
L-Asparagine => L-Asparaginyl-tRNA(Asn). ATP + L-Asparagine + tRNA(Asn) <=> AMP + Diphosphate + L-Asparaginyl-tRNA(Asn) (R03648, EC 6.1.1.22). Catalysed by asparaginyl-tRNA synthetase: asnC (SAOUHSC_01471).
L-Asparaginyl-tRNA(Asn) => L-Aspartyl-tRNA(Asn). L-Asparaginyl-tRNA(Asn) + L-Glutamate + Orthophosphate + ADP <=> L-Aspartyl-tRNA(Asn) + L-Glutamine + ATP + H2O (R04212, EC 6.3.5.6). Catalysed by aspartyl-tRNA(Asn)/glutamyl-tRNA(Gln) amidotransferase subunit A: gatA (SAOUHSC_02117); aspartyl-tRNA(Asn)/glutamyl-tRNA(Gln) amidotransferase subunit B: gatB (SAOUHSC_02116); aspartyl-tRNA(Asn)/glutamyl-tRNA(Gln) amidotransferase subunit C: gatC (SAOUHSC_02118).
L-Cysteine => L-Cysteinyl-tRNA(Cys). ATP + L-Cysteine + tRNA(Cys) <=> AMP + Diphosphate + L-Cysteinyl-tRNA(Cys) (R03650, EC 6.1.1.16). Catalysed by cysteinyl-tRNA synthetase: cysS (SAOUHSC_00511).
L-Glutamate => L-Glutamyl-tRNA(Gln). ATP + L-Glutamate + tRNA(Gln) <=> AMP + Diphosphate + L-Glutamyl-tRNA(Gln) (R03651, EC 6.1.1.24). Catalysed by nondiscriminating glutamyl-tRNA synthetase: gltX (SAOUHSC_00509).
Glutaminyl-tRNA => L-Glutamyl-tRNA(Gln). Glutaminyl-tRNA + L-Glutamate + Orthophosphate + ADP <=> L-Glutamyl-tRNA(Gln) + L-Glutamine + ATP + H2O (R03905, EC 6.3.5.7). Catalysed by aspartyl-tRNA(Asn)/glutamyl-tRNA(Gln) amidotransferase subunit A: gatA; aspartyl-tRNA(Asn)/glutamyl-tRNA(Gln) amidotransferase subunit B: gatB; aspartyl-tRNA(Asn)/glutamyl-tRNA(Gln) amidotransferase subunit C: gatC.
Glycine => Glycyl-tRNA(Gly). ATP + Glycine + tRNA(Gly) <=> AMP + Diphosphate + Glycyl-tRNA(Gly) (R03654, EC 6.1.1.14). Catalysed by glycyl-tRNA synthetase: SAOUHSC_01666.
L-Histidine => L-Histidyl-tRNA(His). ATP + L-Histidine + tRNA(His) <=> AMP + Diphosphate + L-Histidyl-tRNA(His) (R03655, EC 6.1.1.21). Catalysed by histidyl-tRNA synthetase: hisS (SAOUHSC_01738).
L-Isoleucine => L-Isoleucyl-tRNA(Ile). ATP + L-Isoleucine + tRNA(Ile) <=> AMP + Diphosphate + L-Isoleucyl-tRNA(Ile) (R03656, EC 6.1.1.5). Catalysed by isoleucyl-tRNA synthetase: ileS (SAOUHSC_01159).
L-Leucine => L-Leucyl-tRNA. ATP + L-Leucine + tRNA(Leu) <=> AMP + Diphosphate + L-Leucyl-tRNA (R03657, EC 6.1.1.4). Catalysed by leucyl-tRNA synthetase: leuS (SAOUHSC_01875).
L-Lysine => L-Lysyl-tRNA. ATP + L-Lysine + tRNA(Lys) <=> AMP + Diphosphate + L-Lysyl-tRNA (R03658, EC 6.1.1.6). Catalysed by lysyl-tRNA synthetase, class II: lysS (SAOUHSC_00493).
L-Methionine => L-Methionyl-tRNA. ATP + L-Methionine + tRNA(Met) <=> AMP + Diphosphate + L-Methionyl-tRNA (R03659, EC 6.1.1.10). Catalysed by methionyl-tRNA synthetase: SAOUHSC_00461.
L-Methionyl-tRNA + 10-Formyltetrahydrofolate <=> Tetrahydrofolate + N-Formylmethionyl-tRNA (R03940, EC 2.1.2.9). Catalysed by methionyl-tRNA formyltransferase: SAOUHSC_01183.
L-Phenylalanine => L-Phenylalanyl-tRNA(Phe). ATP + L-Phenylalanine + tRNA(Phe) <=> AMP + Diphosphate + L-Phenylalanyl-tRNA(Phe) (R03660, EC 6.1.1.20). Catalysed by phenylalanyl-tRNA synthetase alpha chain: pheS (SAOUHSC_01092); phenylalanyl-tRNA synthetase beta chain: pheT (SAOUHSC_01093).
L-Proline => L-Prolyl-tRNA(Pro). ATP + L-Proline + tRNA(Pro) <=> AMP + Diphosphate + L-Prolyl-tRNA(Pro) (R03661, EC 6.1.1.15). Catalysed by prolyl-tRNA synthetase: SAOUHSC_01240.
L-Serine => L-Seryl-tRNA(Ser). ATP + L-Serine + tRNA(Ser) <=> AMP + Diphosphate + L-Seryl-tRNA(Ser) (R03662, EC 6.1.1.11). Catalysed by seryl-tRNA synthetase: SAOUHSC_00009.
L-Threonine => L-Threonyl-tRNA(Thr). ATP + L-Threonine + tRNA(Thr) <=> AMP + Diphosphate + L-Threonyl-tRNA(Thr) (R03663, EC 6.1.1.3). Catalysed by threonyl-tRNA synthetase: thrS (SAOUHSC_01788).
L-Tryptophan => L-Tryptophanyl-tRNA(Trp). ATP + L-Tryptophan + tRNA(Trp) <=> AMP + Diphosphate + L-Tryptophanyl-tRNA(Trp) (R03664, EC 6.1.1.2). Catalysed by tryptophanyl-tRNA synthetase: SAOUHSC_00933.
L-Valine => L-Valyl-tRNA(Val). ATP + L-Valine + tRNA(Val) <=> AMP + Diphosphate + L-Valyl-tRNA(Val) (R03665, EC 6.1.1.9). Catalysed by valyl-tRNA synthetase: valS (SAOUHSC_01767).
L-Aspartate => L-Aspartyl-tRNA(Asp). tRNA(Asp) + L-Aspartate + ATP <=> L-Aspartyl-tRNA(Asp) + Diphosphate + AMP (R05577, EC 6.1.1.12). Catalysed by aspartyl-tRNA synthetase: aspS (SAOUHSC_01737).
L-Glutamate => L-Glutamyl-tRNA(Glu). tRNA(Glu) + L-Glutamate + ATP <=> L-Glutamyl-tRNA(Glu) + Diphosphate + AMP (R05578, EC 6.1.1.24). Catalysed by nondiscriminating glutamyl-tRNA synthetase: gltX.
L-Serine => L-Seryl-tRNA(Sec). ATP + L-Serine + tRNA(Sec) <=> AMP + Diphosphate + L-Seryl-tRNA(Sec) (R08218, EC 6.1.1.11). Catalysed by seryl-tRNA synthetase: SAOUHSC_00009.

Other genes on the map:
SAOUHSC_T0001: tRNA-Ala [K14218]
SAOUHSC_T0003: tRNA-Ala [K14218]
SAOUHSC_T0002: tRNA-Ala [K14218]
SAOUHSC_T0006: tRNA-Arg [K14219]
SAOUHSC_T0005: tRNA-Arg [K14219]
SAOUHSC_T0004: tRNA-Arg [K14219]
SAOUHSC_T0007: tRNA-Arg [K14219]
SAOUHSC_T00010: tRNA-Asn [K14220]
SAOUHSC_T0009: tRNA-Asn [K14220]
SAOUHSC_T0008: tRNA-Asn [K14220]
SAOUHSC_T00012: tRNA-Asp [K14221]
SAOUHSC_T00014: tRNA-Asp [K14221]
SAOUHSC_T00013: tRNA-Asp [K14221]
SAOUHSC_T00011: tRNA-Asp [K14221]
SAOUHSC_T00015: tRNA-Cys [K14222]
SAOUHSC_T00017: tRNA-Gln [K14223]
SAOUHSC_T00016: tRNA-Gln [K14223]
SAOUHSC_T00018: tRNA-Glu [K14224]
SAOUHSC_T00019: tRNA-Glu [K14224]
SAOUHSC_T00020: tRNA-Glu [K14224]
SAOUHSC_T00021: tRNA-Gly [K14225]
SAOUHSC_T00024: tRNA-Gly [K14225]
SAOUHSC_T00046: pseudogene [K14225]
SAOUHSC_T00023: tRNA-Gly [K14225]
SAOUHSC_T00047: pseudogene [K14225]
SAOUHSC_T00022: tRNA-Gly [K14225]
SAOUHSC_T00025: tRNA-Gly [K14225]
SAOUHSC_T00026: tRNA-His [K14226]
SAOUHSC_T00027: tRNA-His [K14226]
SAOUHSC_T00028: tRNA-Ile [K14227]
SAOUHSC_T00029: tRNA-Ile [K14227]
SAOUHSC_T00031: tRNA-Leu [K14228]
SAOUHSC_T00032: tRNA-Leu [K14228]
SAOUHSC_T00030: tRNA-Leu [K14228]
SAOUHSC_T00033: tRNA-Leu [K14228]
SAOUHSC_T00034: tRNA-Leu [K14228]
SAOUHSC_T00036: tRNA-Lys [K14229]
SAOUHSC_T00037: tRNA-Lys [K14229]
SAOUHSC_T00035: tRNA-Lys [K14229]
SAOUHSC_T00041: tRNA-Met [K14230]
SAOUHSC_T00038: tRNA-Met [K14230]
SAOUHSC_T00039: tRNA-Met [K14230]
SAOUHSC_T00040: tRNA-Met [K14230]
SAOUHSC_T00042: tRNA-Phe [K14231]
SAOUHSC_T00043: tRNA-Phe [K14231]
SAOUHSC_T00044: tRNA-Pro [K14232]
SAOUHSC_T00045: tRNA-Pro [K14232]
SAOUHSC_T00048: tRNA-Ser [K14233]
SAOUHSC_T00052: tRNA-Ser [K14233]
SAOUHSC_T00051: tRNA-Ser [K14233]
SAOUHSC_T00049: tRNA-Ser [K14233]
SAOUHSC_T00050: tRNA-Ser [K14233]
SAOUHSC_T00053: tRNA-Thr [K14234]
SAOUHSC_T00054: tRNA-Thr [K14234]
SAOUHSC_T00055: tRNA-Thr [K14234]
SAOUHSC_T00056: tRNA-Trp [K14235]
SAOUHSC_T00058: tRNA-Tyr [K14236]
SAOUHSC_T00057: tRNA-Tyr [K14236]
SAOUHSC_T00059: tRNA-Val [K14237]
SAOUHSC_T00061: tRNA-Val [K14237]
SAOUHSC_T00060: tRNA-Val [K14237]
